One subsystem of AGORA2 Salmonella enterica subsp enterica serovar Enteritidis str CVM N202, a genome-scale metabolic model of Salmonella enterica subsp enterica serovar Enteritidis str CVM N202, version 2.01: 4 reactions and 3 genes.

1. Dimethylallyltranstransferase, EC 2.5.1.1
   Dimethylallyl diphosphate + Isopentenyl diphosphate → Geranyl diphosphate + Diphosphate  (cytosol)
   Genes: unknown genes and SEEEN202_RS35340 and SEEEN202_RS44400
   Rhea 22411; KEGG R01658; MetaNetX MNXR97512

2. Geranyltranstransferase, EC 2.5.1.10
   Geranyl diphosphate + Isopentenyl diphosphate → Farnesyl diphosphate + Diphosphate  (cytosol)
   Genes: SEEEN202_RS44400 and SEEEN202_RS35340 and unknown genes
   Rhea 19364; KEGG R02003; MetaNetX MNXR99634

3. Farnesyltranstransferase, EC 2.5.1.29
   Farnesyl diphosphate + Isopentenyl diphosphate → 2-trans,6-trans,10-trans-geranylgeranyl diphosphate(3-) + Diphosphate  (cytosol)
   Genes: SEEEN202_RS35340
   MetaNetX MNXR55435

4. Farnesyltranstransferase (Trans, Trans, Cis-Geranylgeranyl Diphosphate-Generating), EC 2.5.1.-
   Farnesyl diphosphate + Isopentenyl diphosphate → Diphosphate + trans,trans,cis-Geranylgeranyl diphosphate  (cytosol)
   Genes: SEEEN202_RS40685
   MetaNetX MNXR99666

Subsystem: Cholesterol metabolism